One subsystem of GCF_964240785.1 (pascalaldo/bigg_models_data), a genome-scale metabolic model of an organism or community that the file does not name: 27 reactions and 19 genes.
The model file names no subsystems; reactions are grouped by the subsystem or pathway that their identifiers have in BiGG, VMH, KEGG or MetaCyc, so a group may be only a fragment of its pathway.

reaction | equation | compartment | EC | gene rule | PMID
Calcium / sodium antiporter (1:1) | Calcium [cytosol] + Sodium [periplasm] ⇌ Calcium [periplasm] + Sodium [cytosol] | several | - | CLOINNGCF_964240785_16935 | -
Cadmium (+2) transport in via permease (no H+) | Cadmium [periplasm] → Cadmium [cytosol] | several | - | CLOINNGCF_964240785_05570 | -
Coprogen Fe-loading reaction (spontaneaous) | Coprogen unloaded (no Fe(III)) + Iron (Fe3+) → Coprogen | extracellular space | - | none (spontaneous) | -
Iron (II) transport via ABC system (periplasm) | ATP [cytosol] + Fe2+ [periplasm] + H2O [cytosol] → ADP [cytosol] + Fe2+ [cytosol] + H+ [cytosol] + Phosphate [cytosol] | several | - | CLOINNGCF_964240785_04560 or CLOINNGCF_964240785_08985 | -
Iron (+2) transport in via permease (no H+) | Fe2+ [periplasm] → Fe2+ [cytosol] | several | - | CLOINNGCF_964240785_05570 | -
Fe(III) hydroxamate Fe-loading reaction (spontaneaous) | Iron (Fe3+) + Fe(III)hydoxamate, unloaded → Fe(III)hydroxamate | extracellular space | - | none (spontaneous) | -
Ferroxidase | 4 Fe2+ + 4 H+ + O2 → 4 Iron (Fe3+) + 2 H2O | periplasm | 1.16.3.1 | - | -
Iron (III) transport via ABC system (periplasm to cytoplasm) | ATP [cytosol] + Iron (Fe3+) [periplasm] + H2O [cytosol] → ADP [cytosol] + Iron (Fe3+) [cytosol] + H+ [cytosol] + Phosphate [cytosol] | several | 3.6.3.30 | CLOINNGCF_964240785_05805 | -
Hydrogen sulfide oxidation | Hydrogen sulfide + 2 O2 → 2 H+ + Sulfate | cytosol | - | none (spontaneous) | -
Magnesium (Mg+2) ABC transporter (ubtake, periplasm) | ATP [cytosol] + H2O [cytosol] + Magnesium [periplasm] → ADP [cytosol] + H+ [cytosol] + Magnesium [cytosol] + Phosphate [cytosol] | several | 3.6.3.2 | CLOINNGCF_964240785_09770 | -
Manganese transport in via permease (no H+) | Manganese [periplasm] → Manganese [cytosol] | several | - | CLOINNGCF_964240785_05570 | -
Manganese Mn2 transport via ABC system periplasm | ATP [cytosol] + H2O [cytosol] + Manganese [periplasm] → ADP [cytosol] + H+ [cytosol] + Manganese [cytosol] + Phosphate [cytosol] | several | 3.6.3.35 | CLOINNGCF_964240785_02335 | -
Ammonia reversible transport (periplasm) | Ammonium [periplasm] ⇌ Ammonium [cytosol] | several | - | none (spontaneous) | -
O2 transport via diffusion (periplasm) | O2 [periplasm] ⇌ O2 [cytosol] | several | - | none (spontaneous) | -
Phosphate transport via ABC system (uptake, periplasm) | ATP [cytosol] + H2O [cytosol] + Phosphate [periplasm] → ADP [cytosol] + H+ [cytosol] + 2 Phosphate [cytosol] | several | 3.6.3.27 | CLOINNGCF_964240785_13090 | -
Selenatenate transport via ABC system (periplasm) | ATP [cytosol] + H2O [cytosol] + Selenate [periplasm] → ADP [cytosol] + H+ [cytosol] + Phosphate [cytosol] + Selenate [cytosol] | several | - | CLOINNGCF_964240785_03150 or CLOINNGCF_964240785_05805 or CLOINNGCF_964240785_07805 | -
Selenate reductase | Menaquinol 8 + Selenate → H2O + Menaquinone 8 + Selenite | cytosol | - | CLOINNGCF_964240785_03725 | -
Selenate transport via proton symport (periplasm) | 2 H+ [periplasm] + Selenate [periplasm] → 2 H+ [cytosol] + Selenate [cytosol] | several | - | CLOINNGCF_964240785_05805 or CLOINNGCF_964240785_09940 | -
Cobalt (Co+2) ABC transporter (periplasm) | ATP [cytosol] + Co2+ [cytosol] + H2O [cytosol] → ADP [cytosol] + Co2+ [periplasm] + H+ [cytosol] + Phosphate [cytosol] | several | - | CLOINNGCF_964240785_18370 | -
Cobalt transport in via permease (no H+) | Co2+ [periplasm] → Co2+ [cytosol] | several | - | CLOINNGCF_964240785_05570 | -
Cobalt II transport via ABC system periplasm I | ATP [cytosol] + Co2+ [periplasm] + H2O [cytosol] → ADP [cytosol] + Co2+ [cytosol] + H+ [cytosol] + Phosphate [cytosol] | several | - | CLOINNGCF_964240785_18370 | -
Potassium ABC transporter (periplasm) | ATP [cytosol] + H2O [cytosol] + Potassium [periplasm] → ADP [cytosol] + H+ [cytosol] + Potassium [cytosol] + Phosphate [cytosol] | several | 3.6.3.10, 3.6.3.12 | CLOINNGCF_964240785_09385 or CLOINNGCF_964240785_09430 or (CLOINNGCF_964240785_09380 and CLOINNGCF_964240785_09385) | -
Potassium transport out via proton antiport (periplasm) | H+ [periplasm] + Potassium [cytosol] → H+ [cytosol] + Potassium [periplasm] | several | - | CLOINNGCF_964240785_04765 | -
Zinc (Zn+2) ABC transporter, efflux (periplasm) | ATP [cytosol] + H2O [cytosol] + Zinc [cytosol] → ADP [cytosol] + H+ [cytosol] + Phosphate [cytosol] + Zinc [periplasm] | several | 3.6.3.5 | CLOINNGCF_964240785_13680 | -
Zinc transport in via permease (no H+) | Zinc [periplasm] → Zinc [cytosol] | several | - | CLOINNGCF_964240785_05570 | -
Zinc (Zn+2) transport via ABC system (periplasm) | ATP [cytosol] + H2O [cytosol] + Zinc [periplasm] → ADP [cytosol] + H+ [cytosol] + Phosphate [cytosol] + Zinc [cytosol] | several | 3.6.3.5 | CLOINNGCF_964240785_02335 or CLOINNGCF_964240785_05440 | -
Boundary reactions, extracellular space, both ways: Selenite.

Subsystem: Inorganic Ion Transport and Metabolism